MCF7_ecModel (SysBioChalmers/EnzymeConstrained_humanModels): genome-scale metabolic model of Homo sapiens
File MCF7_ecModel.mat in the GitHub repository SysBioChalmers/EnzymeConstrained_humanModels.
tINIT generated model for MCF7 cell line

The model has 12913 reactions, 5531 metabolites and 1932 genes. Metabolites by compartment: extracellular 2117, cytosol 1909, mitochondria 810, endoplasmic reticulum 377, peroxisome 274, nucleus 42, lysosome 2.

Subsystems (reactions, genes):
- Reactions with no subsystem: 8118, 1753
- Transport, extracellular: 1174, 125
- Exchange reactions: 383, 0
- Transport, mitochondrial: 271, 60
- Carnitine shuttle (mitochondrial): 213, 5
- Nucleotide metabolism: 129, 111
- Fatty acid activation (cytosolic): 117, 5
- Formation and hydrolysis of cholesterol esters: 110, 2
- Fatty acid activation (endoplasmic reticular): 109, 5
- Carnitine shuttle (cytosolic): 106, 1
- Purine metabolism: 101, 86
- Pyrimidine metabolism: 70, 49
- Glycerolipid metabolism: 69, 29
- Retinol metabolism: 64, 25
- Omega-6 fatty acid metabolism: 60, 35
- Acyl-CoA hydrolysis: 60, 5
- Beta oxidation of even-chain fatty acids (mitochondrial): 59, 11
- Glycerophospholipid metabolism: 53, 71
- Inositol phosphate metabolism: 53, 82
- Glycolysis / Gluconeogenesis: 51, 55
- Tricarboxylic acid cycle and glyoxylate/dicarboxylate metabolism: 50, 39
- Beta oxidation of even-chain fatty acids (peroxisomal): 48, 6
- Folate metabolism: 47, 16
- Transport, peroxisomal: 41, 17
- Beta oxidation of unsaturated fatty acids (n-9) (peroxisomal): 40, 8
- Valine, leucine, and isoleucine metabolism: 39, 32
- Beta oxidation of odd-chain fatty acids (mitochondrial): 38, 10
- Glycine, serine and threonine metabolism: 37, 18
- Alanine, aspartate and glutamate metabolism: 36, 26
- Transport, endoplasmic reticular: 36, 6
- Biopterin metabolism: 36, 6
- Arginine and proline metabolism: 35, 17
- Omega-3 fatty acid metabolism: 35, 21
- Phenylalanine, tyrosine and tryptophan biosynthesis: 34, 30
- Leukotriene metabolism: 32, 19
- Fatty acid biosynthesis (unsaturated): 32, 12
- Pyruvate metabolism: 30, 27
- Fatty acid biosynthesis (even-chain): 30, 5
- Cholesterol biosynthesis 1 (Bloch pathway): 30, 18
- Pentose phosphate pathway: 29, 19
- Fatty acid biosynthesis (odd-chain): 29, 1
- Beta oxidation of unsaturated fatty acids (n-7) (mitochondrial): 26, 18
- Vitamin E metabolism: 25, 32
- Sphingolipid metabolism: 24, 36
- Nicotinate and nicotinamide metabolism: 23, 23
- Beta oxidation of unsaturated fatty acids (n-9) (mitochondrial): 22, 12
- Bile acid biosynthesis: 22, 31
- Vitamin D metabolism: 21, 6
- Glycosphingolipid biosynthesis-ganglio series: 21, 14
- Lysine metabolism: 20, 44
- Aminoacyl-tRNA biosynthesis: 20, 37
- Fatty acid elongation (even-chain): 20, 12
- Beta oxidation of di-unsaturated fatty acids (n-6) (peroxisomal): 20, 10
- Beta oxidation of di-unsaturated fatty acids (n-6) (mitochondrial): 20, 14
- Carnitine shuttle (endoplasmic reticular): 19, 2
- Pantothenate and CoA biosynthesis: 19, 12
- Galactose metabolism: 19, 18
- Cysteine and methionine metabolism: 18, 23
- Glutathione metabolism: 18, 23
- Steroid metabolism: 17, 29
- Propanoate metabolism: 17, 13
- Amino sugar and nucleotide sugar metabolism: 16, 18
- Transport, nuclear: 16, 56
- Cholesterol biosynthesis 3  (Kandustch-Russell pathway): 16, 9
- Artificial: 16, 0
- Tyrosine metabolism: 13, 12
- Pool reactions: 12, 10
- Starch and sucrose metabolism: 12, 13
- Fatty acid elongation (odd-chain): 12, 12
- Fatty acid desaturation (even-chain): 12, 5
- beta-Alanine metabolism: 11, 10
- Histidine metabolism: 11, 28
- Porphyrin metabolism: 11, 13
- Vitamin B6 metabolism: 11, 7
- Terpenoid backbone biosynthesis: 10, 8
- Androgen metabolism: 10, 13
- Oxidative phosphorylation: 9, 223
- Fatty acid transfer reactions: 9, 8
- Acylglycerides metabolism: 9, 17
- Cholesterol metabolism: 9, 9
- Carnitine shuttle (peroxisomal): 8, 4
- Bile acid recycling: 8, 9
- Biotin metabolism: 8, 3
- Isolated: 8, 363
- Butanoate metabolism: 8, 12
- C5-branched dibasic acid metabolism: 8, 3
- Ether lipid metabolism: 7, 22
- Tryptophan metabolism: 6, 7
- ROS detoxification: 6, 3
- Miscellaneous: 6, 13
- Fructose and mannose metabolism: 6, 7
- Pentose and glucuronate interconversions: 6, 6
- Protein modification: 5, 126
- Vitamin B12 metabolism: 5, 2
- Riboflavin metabolism: 5, 8
- Sulfur metabolism: 4, 3
- Cholesterol biosynthesis 2: 4, 3
- prostaglandin biosynthesis: 4, 7
- Protein assembly: 3, 1
- Arachidonic acid metabolism: 3, 7
- Serotonin and melatonin biosynthesis: 3, 4
- Thiamine metabolism: 3, 2
- Ascorbate and aldarate metabolism: 2, 2
- Transport, lysosomal: 2, 2
- Fructose and Mannose metabolism: 2, 7
- Fatty acid desaturation (odd-chain): 2, 2
- Lipoic acid metabolism: 2, 1
- Glycosphingolipid biosynthesis-globo series: 2, 2
- Transport, lysosome to ER: 1, 0
- Beta oxidation of odd-chain fatty acids (peroxisomal): 1, 0
- N-glycan metabolism: 1, 2
- Protein degradation: 1, 2
- Glycosphingolipid metabolism: 1, 32
- Keratan sulfate degradation: 1, 2
- Metabolism of xenobiotics by cytochrome P450: 1, 6